Urea cycle in Acinetobacter baumannii AB4A3
Subsystem of AGORA2 Acinetobacter baumannii AB4A3, a genome-scale metabolic model of Acinetobacter baumannii AB4A3, version 2.01. It holds 7 reactions and 9 genes.

1. N-acetylglutamate synthase (ACGS), EC 2.3.1.1
   Acetyl-CoA + L-glutamate => N-acetyl-L-glutamate(2-) + CoA + H+  (cytosol)
   Genes: 1222032.3.1414_1.peg or 1222032.3.2388_19_1.peg or 1222032.3.2388_19_1.peg or 1222032.3.2786_1.peg

2. Acetylornithine deacetylase, reversible (ACODAr), EC 3.5.1.14, 3.5.1.16
   N(2)-acetyl-L-ornithine + H2O <=> Acetate + Ornithine  (cytosol)
   Genes: 1222032.3.1120_8.peg or 1222032.3.305_10.peg or 1222032.3.354_14.peg or 1222032.3.575_10.peg

3. ornithine carbamoyltransferase (OCBT), EC 2.1.3.3
   Carbamoyl phosphate + Ornithine <=> L-citrulline + H+ + phosphate  (cytosol)
   Genes: 1222032.3.2903_21.peg

4. Ornithine Decarboxylase (ORNDC), EC 4.1.1.17
   H+ + Ornithine => CO2 + Putrescine  (cytosol)

5. Spermidine Synthase (SPMS), EC 2.5.1.16
   S-Adenosylmethioninamine + Putrescine => 5-Methylthioadenosine + H+ + Spermidine  (cytosol)

6. N-acetyl-g-glutamyl-phosphate reductase (AGPR), EC 1.2.1.38
   2-acetamido-5-oxopentanoate + NADP+ + phosphate <=> N-acetyl-L-gamma-glutamyl phosphate(3-) + H+ + NADPH  (cytosol)
   Genes: 1222032.3.3366.peg

7. L-Glutamate 5-Semialdehyde Dehydratase (Spontaneous) (G5SADs)
   L-Glutamate 5-semialdehyde => 1-Pyrroline-5-carboxylate + H2O + H+  (cytosol)